Organism: Homo sapiens
Category: Metabolic

## Description
A triglyceride (TG, triacylglycerol, TAG, or triacylglyceride) is an ester derived from glycerol and three fatty acids. Triglycerides are the main constituents of body fat in humans and other animals, as well as vegetable fat. They are also present in the blood to enable the bidirectional transference of adipose fat and blood glucose from the liver, and are a major component of human skin oils. (Wikipedia) De novo biosynthesis of triglycerides is also known as the phosphatidic acid pathway, and it is mainly associated with the liver and adipose tissue. All membrane-localized enzymes are coloured dark green in the image. First, dihydroxyacetone phosphate (or glycerone phosphate) from glycolysis is used by the cytosolic enzyme glycerol-3-phosphate dehydrogenase [NAD(+)] to synthesize sn-glycerol 3-phosphate. Second, the mitochondrial outer membrane enzyme glycerol-3-phosphate acyltransferase esterifies an acyl-group to the sn-1 position of sn-glycerol 3-phosphate to form 1-acyl-sn-glycerol 3-phosphate (lysophosphatidic acid or LPA). The next three steps are localized to the endoplasmic reticulum membrane. The enzyme 1-acyl-sn-glycerol-3-phosphate acyltransferase converts LPA into phosphatidic acid (1,2-diacyl-sn-glycerol 3-phosphate) by esterifying an acyl-group to the sn-2 position of the glycerol backbone. Next, magnesium-dependent phosphatidate phosphatase catalyzes the conversion of phosphatidic acid into diacylglycerol. Last, the enzyme diacylglycerol O-acyltransferase synthesizes triacylglycerol from diacylglycerol and a fatty acyl-CoA.

## Steps
1. NADH + Dihydroxyacetone phosphate + Hydrogen Ion => NAD + Glycerol 3-phosphate; catalyst: Glycerol-3-phosphate dehydrogenase [NAD(+)], cytoplasmic (GPD1)
2. Tetradecanoyl-CoA + Glycerol 3-phosphate => Coenzyme A + LPA(14:0/0:0); catalyst: Glycerol-3-phosphate acyltransferase 1, mitochondrial (GPAM)
3. Oleoyl-CoA + LPA(14:0/0:0) => Coenzyme A + PA(14:0/18:1(9Z)); catalyst: 1-acyl-sn-glycerol-3-phosphate acyltransferase alpha (AGPAT1)
4. Water + PA(14:0/18:1(9Z)) => DG(14:0/18:1(9Z)/0:0) + Phosphate; catalyst: Phosphatidate phosphatase LPIN1 (LPIN1)
5. DG(14:0/18:1(9Z)/0:0) + Docosanoyl-CoA => Coenzyme A + TG(14:0/18:1(9Z)/22:0); catalyst: Diacylglycerol O-acyltransferase 1 (DGAT1)

## Linked pathways
Glycolysis via Dihydroxyacetone phosphate

## Proteins
Glycerol-3-phosphate acyltransferase 1, mitochondrial (GPAM, Q9HCL2); Glycerol-3-phosphate dehydrogenase [NAD(+)], cytoplasmic (GPD1, P21695); 1-acyl-sn-glycerol-3-phosphate acyltransferase alpha (AGPAT1, Q99943); Diacylglycerol O-acyltransferase 1 (DGAT1, O75907); Phosphatidate phosphatase LPIN1 (LPIN1, Q14693)

## Metabolites
Coenzyme A; DG(14:0/18:1(9Z)/0:0); Dihydroxyacetone phosphate; Docosanoyl-CoA; Glycerol 3-phosphate; Hydrogen Ion; LPA(14:0/0:0); NAD; NADH; Oleoyl-CoA; PA(14:0/18:1(9Z)); Phosphate; TG(14:0/18:1(9Z)/22:0); Tetradecanoyl-CoA; Water

## References
PMID 18238778, PMID 21873652, PMID 16214399, PMID 8944226, PMID 24549054, PMID 7772607, PMID 14702039, PMID 17974005

Pathway: De Novo Triacylglycerol Biosynthesis TG(14:0/18:1(9Z)/22:0) (SMP0016469, PW017344)